Lactobacillus reuteri strain KLR3005 (Tjmoutinho/Lactobacillus): Benzoate degradation
Organism: Limosilactobacillus reuteri
4 reactions and 3 genes.
The model file names no subsystems; reactions are grouped by the subsystem or pathway that their identifiers have in BiGG, VMH, KEGG or MetaCyc, so a group may be only a fragment of its pathway.

reaction | equation | compartment | EC | gene rule | PMID
rxn01452_c: (S)-3-Hydroxybutanoyl-CoA:NADP+ oxidoreductase | NADP + (S)-3-Hydroxybutyryl-CoA <-> NADPH + H+ + Acetoacetyl-CoA | cytosol | 1.1.1.157 | 1598_._302_._peg_._1932 or 1598_._302_._peg_._1932 | -
rxn11610_c: rxn11610 | H2O + 4-Carboxy-2-hydroxymuconate semialdehyde <-> Formate + H+ + 4-Methylene-2-oxoglutarate | cytosol | 3.7.1.- | 1598_._302_._peg_._2214 | -
rxn02483_c: 4-Carboxymuconolactone carboxy-lyase | H+ + 4-Carboxymuconolactone -> CO2 + 3-oxoadipate-enol-lactone | cytosol | 4.1.1.44 | 1598_._302_._peg_._1495 | -
rxn03873_c: rxn03873 | 2 H2O + 6-Ketoxycyclohex-1-ene-1-carboxyl-CoA <-> H+ + 3-Hydroxypimelyl-CoA | cytosol | 3.7.1.-, 3.7.1.21 | 1598_._302_._peg_._2214 | -

Genes: 1598_._302_._peg_._1932, 1598_._302_._peg_._2214, 1598_._302_._peg_._1495